One subsystem of NT5009 (franciscozorrilla/melanie_screen_GEMs), a genome-scale metabolic model of an organism or community that the file does not name: 3 reactions and 3 genes.
The model file names no subsystems; reactions are grouped by the subsystem or pathway that their identifiers have in BiGG, VMH, KEGG or MetaCyc, so a group may be only a fragment of its pathway.

reaction | equation | compartment | EC | gene rule | PMID
Gamma-hydroxybutyrate dehydrogenase (NADPH) | H+ + NADPH + Succinic semialdehyde <=> Gamma-hydroxybutyrate + NADP+ | cytosol | 1.1.1.-, 1.1.1. | CP001107_1_2297 | -
3-oxoacid CoA-transferase (Succinyl-CoA: acetoacetate) | Acetoacetate + Succinyl-CoA => Acetoacetyl-CoA + Succinate | cytosol | 2.8.3.5 | CP001107_1_2726 | -
Pyruvate,phosphate dikinase. | ATP + Phosphate + Pyruvate => AMP + H+ + Phosphoenolpyruvate + Diphosphate | cytosol | 2.7.9.1 | CP001107_1_1635 | -

Genes: CP001107_1_2297, CP001107_1_2726, CP001107_1_1635

Subsystem: Central Metabolism